AGORA2 Escherichia coli H252: Glycine, serine, alanine, and threonine metabolism
Organism: Escherichia coli H252
24 reactions and 47 genes.

- 3,4-Dihydroxypyridine + O-Acetyl-L-serine ⇌ 3-(3,4-Dihydroxypyridin-1-yl)-L-alanine + Acetate + 2 proton in the cytosol. O3-Acetyl-L-serine acetate-lyase (adding 3,4-dihydroxypyridin-1-yl), encoded by WP_000066003.1 or ERKG_RS13800.
- L-aspartate + ATP → 4-Phospho-L-aspartate + ADP in the cytosol. aspartate kinase, irreversible, encoded by 656388.3.2978.peg or 656388.3.3510.peg or 656388.3.4429.peg.
- L-Aspartate 4-semialdehyde + Nicotinamide adenine dinucleotide phosphate + hydrogenphosphate ⇌ 4-Phospho-L-aspartate + proton + Nicotinamide adenine dinucleotide phosphate - reduced in the cytosol. aspartate-semialdehyde dehydrogenase (EC 1.2.1.11), encoded by 656388.3.3695_2.peg.
- Choline sulfate + Water → Choline + proton + sulfate in the cytosol. Choline sulfate sulfohydrolase (EC 3.1.6.6), encoded by ERKG_RS0126070 or ERKG_RS28850.
- Choline + Nicotinamide adenine dinucleotide → betaine aldehyde + proton + Nicotinamide adenine dinucleotide - reduced in the cytosol. choline dehydrogenase (EC 1.1.1.-, 1.1.1.1), encoded by ERKG_RS20325 or (WP_001350789.1 or ERKG_RS09775 or ERKG_RS05310 or ERKG_RS04115 or ERKG_RS06430 or ERKG_RS19630 or WP_000645197.1 or ERKG_RS21845 or WP_000234743.1 or ERKG_RS20415 or WP_000737376.1 or WP_000135343.1 or WP_001058819.1).
- betaine aldehyde + Water + Nicotinamide adenine dinucleotide → glycine betaine + 2 proton + Nicotinamide adenine dinucleotide - reduced in the cytosol. betaine-aldehyde dehydrogenase (EC 1.2.1.8), encoded by ERKG_RS20330.
- betaine aldehyde + Water + Nicotinamide adenine dinucleotide phosphate → glycine betaine + 2 proton + Nicotinamide adenine dinucleotide phosphate - reduced in the cytosol. betaine-aldehyde dehydrogenase (EC 1.2.1.8), encoded by ERKG_RS20330.
- L-homoserine + Nicotinamide adenine dinucleotide ⇌ L-Aspartate 4-semialdehyde + proton + Nicotinamide adenine dinucleotide - reduced in the cytosol. homoserine dehydrogenase (NADH) (EC 1.1.1.3), encoded by 656388.3.2978_1.peg or 656388.3.4429_1.peg.
- L-homoserine + Nicotinamide adenine dinucleotide phosphate ⇌ L-Aspartate 4-semialdehyde + proton + Nicotinamide adenine dinucleotide phosphate - reduced in the cytosol. homoserine dehydrogenase (NADPH) (EC 1.1.1.3), encoded by 656388.3.2978.peg or 656388.3.4429.peg.
- ATP + L-homoserine → ADP + proton + O-phosphonato-L-homoserine(2-) in the cytosol. homoserine kinase (EC 2.7.1.39), encoded by 656388.3.2977_6.peg.
- Water + O-phosphonato-L-homoserine(2-) → hydrogenphosphate + L-threonine in the cytosol. Threonine Synthase (EC 4.2.3.1), encoded by 656388.3.2976.peg.
- L-threonine → Acetaldehyde + Glycine in the cytosol. Threonine aldolase, encoded by 656388.3.322.peg.
- Glycine + proton + Lipoylprotein → S-Aminomethyldihydrolipoylprotein + Carbon dioxide in the cytosol. glycine-cleavage complex (EC 1.4.4.2), encoded by ERKG_RS13175.
- S-Aminomethyldihydrolipoylprotein + 5,6,7,8-Tetrahydrofolate → Dihydrolipolprotein + 5,10-Methylenetetrahydrofolate + Ammonium in the cytosol. glycine cleavage complex (EC 2.1.2.10), encoded by (ERKG_RS13185 and ERKG_RS13180) or (WP_001028626.1 or ERKG_RS04800).
- Dihydrolipolprotein + Nicotinamide adenine dinucleotide → proton + Lipoylprotein + Nicotinamide adenine dinucleotide - reduced in the cytosol. glycine-cleavage complex (EC 1.8.1.4), encoded by ERKG_RS11100 or (ERKG_RS13180 and ERKG_RS13175) or (ERKG_RS13180 and unknown genes.
- L-serine + 5,6,7,8-Tetrahydrofolate ⇌ Glycine + Water + 5,10-Methylenetetrahydrofolate in the cytosol. Glycine Hydroxymethyltransferase, Reversible (EC 2.1.2.1), encoded by 656388.3.4630.peg.
- Acetyl-CoA + Glycine ⇌ L-2-amino-3-oxobutanoic acid + Coenzyme A in the cytosol. glycine C-acetyltransferase (EC 2.3.1.29), encoded by 656388.3.2241_5.peg or 656388.3.3907_4.peg.
- Nicotinamide adenine dinucleotide + L-threonine → L-2-amino-3-oxobutanoic acid + proton + Nicotinamide adenine dinucleotide - reduced in the cytosol. L-threonine dehydrogenase (EC 1.1.1.103), encoded by 656388.3.3906.peg.
- L-threonine → 2-Oxobutanoate + Ammonium in the cytosol. L-Threonine Deaminase (EC 4.3.1.19), encoded by 656388.3.2093_2.peg or 656388.3.4563_3.peg.
- Water + proton + O-Carbamoyl-L-serine ⇌ Carbon dioxide + 2 Ammonium + Pyruvate in the cytosol. O-carbamoyl-L-serine ammonia-lyase (decarboxylating; pyruvate-forming), encoded by WP_000626404.1.
- 3-Phospho-D-glycerate + Nicotinamide adenine dinucleotide ⇌ 3-phosphonatooxypyruvate(3-) + proton + Nicotinamide adenine dinucleotide - reduced in the cytosol. 3-Phospho-D-glycerateNAD+ 2-oxidoreductase (EC 1.1.1.95), encoded by 656388.3.2490.peg or 656388.3.3726.peg.
- 3-phosphonatooxypyruvate(3-) + L-glutamate → 2-Oxoglutarate + O-Phospho-L-serine in the cytosol. Phosphoserine Transaminase (EC 2.6.1.52), encoded by 656388.3.278_2.peg.
- Water + O-Phospho-L-serine → hydrogenphosphate + L-serine in the cytosol. Phosphoserine Phosphatase (L-Serine) (EC 3.1.3.3), encoded by 656388.3.2996_4.peg.
- D-serine → Ammonium + Pyruvate in the cytosol. d_Serine deaminase (EC 4.3.1.18), encoded by ERKG_RS04250 or WP_000426389.1.

Genes: WP_000066003.1, ERKG_RS13800, 656388.3.3695_2.peg, 656388.3.2978.peg, 656388.3.3510.peg, 656388.3.4429.peg, ERKG_RS20330, ERKG_RS20325, WP_001350789.1, ERKG_RS09775, ERKG_RS05310, ERKG_RS04115, ERKG_RS06430, ERKG_RS19630, WP_000645197.1, ERKG_RS21845, WP_000234743.1, ERKG_RS20415, WP_000737376.1, WP_000135343.1, WP_001058819.1, ERKG_RS0126070, ERKG_RS28850, ERKG_RS13175, ERKG_RS13185, ERKG_RS13180, WP_001028626.1, ERKG_RS04800, ERKG_RS11100, 656388.3.4630.peg, 656388.3.2241_5.peg, 656388.3.3907_4.peg, 656388.3.2978_1.peg, 656388.3.4429_1.peg, 656388.3.2977_6.peg, WP_000626404.1, 656388.3.2490.peg, 656388.3.3726.peg, 656388.3.278_2.peg, 656388.3.2996_4.peg, ERKG_RS04250, WP_000426389.1, 656388.3.322.peg, 656388.3.3906.peg, 656388.3.2093_2.peg, 656388.3.4563_3.peg, 656388.3.2976.peg